Pantoea.dispersa_8_model (LanCong07/maize): Murein Biosynthesis
Organism: Pantoea dispersa
8 reactions and 1 gene.
The model file names no subsystems; reactions are grouped by the subsystem or pathway that their identifiers have in BiGG, VMH, KEGG or MetaCyc, so a group may be only a fragment of its pathway.

1. Murein polymerizing transglycosylase (MPTG)
   2 Undecaprenyl-diphospho-N-acetylmuramoyl-(N-acetylglucosamine)-L-ala-D-glu-meso-2,6-diaminopimeloyl-D-ala-D-ala [cytosol] → 2 H+ [cytosol] + Two linked disacharide pentapeptide murein units (uncrosslinked, middle of chain) [periplasm] + 2 Undecaprenyl diphosphate [cytosol]
   Genes: bin2_SPAdes_re_assembly_contigs_fa_43
   MetaNetX MNXR143249

2. Murein crosslinking transpeptidase 1A:(A2pm->D-ala) (periplasm) (MCTP1App)
   Two linked disacharide pentapeptide murein units (uncrosslinked, middle of chain) → D-Alanine + Two disacharide linked murein units, pentapeptide crosslinked tetrapeptide (A2pm->D-ala) (middle of chain)  (periplasm)
   Genes: bin2_SPAdes_re_assembly_contigs_fa_43
   MetaNetX MNXR101426

3. Murein L,D-carboxypeptidase (murein5px4p) (periplasm) (MLDCP1App), EC 3.4.17.13
   H2O + Two disacharide linked murein units, pentapeptide crosslinked tetrapeptide (A2pm->D-ala) (middle of chain) → D-Alanyl-D-alanine + Two disacharide linked murein units, tripeptide crosslinked tetrapeptide (A2pm->D-ala) (middle of chain)  (periplasm)
   MetaNetX MNXR143237

4. Murein crosslinking transpeptidase 1B:(A2pm->A2pm) (periplasm) (MCTP1Bpp)
   Two linked disacharide pentapeptide murein units (uncrosslinked, middle of chain) → D-Alanyl-D-alanine + Two disacharide linked murein units, pentapeptide corsslinked tripeptide (A2pm->A2pm) (middle of chain)  (periplasm)
   Genes: bin2_SPAdes_re_assembly_contigs_fa_43
   MetaNetX MNXR143204

5. Murein L,D-carboxypeptidase (murein5px3p) (periplasm) (MLDCP3App), EC 3.4.17.13
   H2O + Two disacharide linked murein units, pentapeptide corsslinked tripeptide (A2pm->A2pm) (middle of chain) → D-Alanyl-D-alanine + Two disacharide linked murein units, tripeptide crosslinked tripeptide (A2pm->A2pm) (middle of chain)  (periplasm)
   MetaNetX MNXR143241

6. Murein polymerizing transglycosylase 2 (three linked units) (MPTG2)
   Two linked disacharide pentapeptide murein units (uncrosslinked, middle of chain) [periplasm] + Undecaprenyl-diphospho-N-acetylmuramoyl-(N-acetylglucosamine)-L-ala-D-glu-meso-2,6-diaminopimeloyl-D-ala-D-ala [cytosol] → H+ [cytosol] + Three linked disacharide pentapeptide murein units (uncrosslinked, middle of chain) [periplasm] + Undecaprenyl diphosphate [cytosol]
   Genes: bin2_SPAdes_re_assembly_contigs_fa_43
   MetaNetX MNXR143250

7. Murein crosslinking transpeptidase 1A:(A2pm->D-ala) (periplasm) (MCTP2App)
   Three linked disacharide pentapeptide murein units (uncrosslinked, middle of chain) → 2 D-Alanine + Three disacharide linked murein units (pentapeptide crosslinked tetrapeptide (A2pm->D-ala) tetrapeptide corsslinked tetrapeptide (A2pm->D-ala)) (middle of chain)  (periplasm)
   Genes: bin2_SPAdes_re_assembly_contigs_fa_43
   MetaNetX MNXR143205

8. Murein D,D-carboxypeptidase (murein5px4px4p) (periplasm) (MDDCP2pp), EC 3.4.16.4
   H2O + Three disacharide linked murein units (pentapeptide crosslinked tetrapeptide (A2pm->D-ala) tetrapeptide corsslinked tetrapeptide (A2pm->D-ala)) (middle of chain) → D-Alanine + Three disacharide linked murein units (tetrapeptide crosslinked tetrapeptide (A2pm->D-ala) & tetrapeptide corsslinked tetrapeptide (A2pm->D-ala)) (middle of chain)  (periplasm)
   MetaNetX MNXR143207